One subsystem of myb71 (jotech/gapseq), a genome-scale metabolic model of an organism or community that the file does not name: 45 reactions and 9 genes.

reaction | equation | compartment | EC | gene rule | PMID
Butanoate:CoA ligase (AMP-forming) | ATP + CoA + Butyrate => PPi + H+ + AMP + Butyryl-CoA | cytosol | 6.2.1.2, 6.2.1.3 | MYb71_1_309 or MYb71_1_622 or MYb71_2_1248 | -
Palmitate:CoA ligase (AMP-forming) | ATP + CoA + Palmitate => PPi + H+ + AMP + Palmitoyl-CoA | cytosol | 6.2.1.2, 6.2.1.3 | MYb71_1_309 or MYb71_1_622 or MYb71_2_1248 | -
acyl-CoA oxidase (hexadecanoyl-CoA), peroxisomal | O2 + Palmitoyl-CoA => H2O2 + (2E)-Hexadecenoyl-CoA | cytosol | 1.3.3.6 | MYb71_1_1339 | -
4-Coumarate:CoA ligase (AMP-forming) | ATP + CoA + 4-Coumarate => PPi + H+ + AMP + 4-Coumaroyl-CoA | cytosol | 6.2.1.12 | MYb71_2_2101 | -
Caffeate:CoA ligase (AMP-forming) | ATP + CoA + Caffeate => PPi + H+ + AMP + Caffeoyl-CoA | cytosol | 6.2.1.12 | MYb71_2_2101 | -
Ferulate:CoA ligase (AMP-forming) | ATP + CoA + Ferulate => PPi + H+ + AMP + Feruloyl-CoA | cytosol | 6.2.1.34 | MYb71_1_309 or MYb71_1_622 or MYb71_2_2101 | -
Sinapate:CoA ligase (AMP-forming) | ATP + CoA + Sinapate => PPi + H+ + AMP + Sinapoyl-CoA | cytosol | 6.2.1.12 | MYb71_2_2101 | -
trans-Cinnamate:CoA ligase (AMP-forming) | ATP + CoA + (E)-Cinnamate => PPi + H+ + AMP + Cinnamoyl-CoA | cytosol | 6.2.1.12 | MYb71_2_2101 | -
(S)-Hydroxyoctanoyl-CoA:NAD+ oxidoreductase | NAD + (S)-Hydroxyoctanoyl-CoA <=> H+ + NADH + 3-Oxooctanoyl-CoA | cytosol | 1.1.1.35 | MYb71_1_2416 or MYb71_1_938 or MYb71_2_1230 or MYb71_2_815 | -
4-coumarate:CoA ligase (AMP-forming) | ATP + CoA + 5-Hydroxyferulate => PPi + AMP + 5-Hydroxyferuloyl-CoA | cytosol | 6.2.1.12 | MYb71_2_2101 | -
FACOAL140(ISO) | ATP + CoA + fa1 => PPi + AMP + fa1coa | cytosol | 6.2.1.2, 6.2.1.3 | MYb71_1_309 or MYb71_1_622 or MYb71_2_1248 | -
FACOAL150(anteiso) | ATP + CoA + fa4 => PPi + AMP + fa4coa | cytosol | 6.2.1.2, 6.2.1.3 | MYb71_1_309 or MYb71_1_622 or MYb71_2_1248 | -
FACOAL150(ISO) | ATP + CoA + fa3 => PPi + AMP + fa3coa | cytosol | 6.2.1.2, 6.2.1.3 | MYb71_1_309 or MYb71_1_622 or MYb71_2_1248 | -
FACOAL160(ISO) | ATP + CoA + fa6 => PPi + AMP + fa6coa | cytosol | 6.2.1.2, 6.2.1.3 | MYb71_1_309 or MYb71_1_622 or MYb71_2_1248 | -
FACOAL170(anteiso) | ATP + CoA + fa12 => PPi + AMP + fa12coa | cytosol | 6.2.1.2, 6.2.1.3 | MYb71_1_309 or MYb71_1_622 or MYb71_2_1248 | -
FACOAL170(ISO) | ATP + CoA + fa11 => PPi + AMP + fa11coa | cytosol | 6.2.1.2, 6.2.1.3 | MYb71_1_309 or MYb71_1_622 or MYb71_2_1248 | -
acyl-coenzyme A ligase | ATP + CoA + Myristic acid => PPi + H+ + AMP + Myristoyl-CoA | cytosol | 6.2.1.2, 6.2.1.3 | MYb71_1_309 or MYb71_1_622 or MYb71_2_1248 | -
acyl-CoA oxidase | O2 + Myristoyl-CoA => H2O2 + (2E)-Tetradecenoyl-CoA | cytosol | 1.3.3.6 | MYb71_1_1339 | -
fatty-acid-CoA ligase (decanoate transport via vectoral Co-A coupling) | ATP [cytosol] + CoA [cytosol] + H+ [extracellular space] + Decanoate [extracellular space] => PPi [cytosol] + 2 H+ [cytosol] + AMP [cytosol] + Decanoyl-CoA [cytosol] | several | 6.2.1.2, 6.2.1.3 | MYb71_1_309 or MYb71_1_622 or MYb71_2_1248 | -
acyl-CoA oxidase (decanoyl-CoA), peroxisomal | O2 + Decanoyl-CoA => H2O2 + (2E)-Decenoyl-CoA | cytosol | 1.3.3.6 | MYb71_1_1339 | -
fatty-acid-CoA ligase (dodecanoate transport via vectoral Co-A coupling) | ATP [cytosol] + CoA [cytosol] + H+ [extracellular space] + ddca [extracellular space] => PPi [cytosol] + 2 H+ [cytosol] + AMP [cytosol] + Lauroyl-CoA [cytosol] | several | 6.2.1.2, 6.2.1.3 | MYb71_1_309 or MYb71_1_622 or MYb71_2_1248 | -
acyl-CoA oxidase (dodecanoyl-CoA), peroxisomal | O2 + Lauroyl-CoA => H2O2 + (2E)-Dodecenoyl-CoA | cytosol | 1.3.3.6 | MYb71_1_1339 | -
fatty-acid-CoA ligase (tetradecanoate transport via vectoral Co-A coupling) | ATP [cytosol] + CoA [cytosol] + H+ [extracellular space] + Myristic acid [extracellular space] => PPi [cytosol] + 2 H+ [cytosol] + AMP [cytosol] + Myristoyl-CoA [cytosol] | several | 6.2.1.2, 6.2.1.3 | MYb71_1_309 or MYb71_1_622 or MYb71_2_1248 | -
fatty-acid-CoA ligase (tetradecenoate transport via vectoral Co-A coupling) | ATP [cytosol] + CoA [cytosol] + H+ [extracellular space] + tetradecenoate [extracellular space] => PPi [cytosol] + H+ [cytosol] + AMP [cytosol] + Tetradecenoyl-CoA [cytosol] | several | 6.2.1.2, 6.2.1.3 | MYb71_1_309 or MYb71_1_622 or MYb71_2_1248 | -
fatty-acid-CoA ligase (hexadecanoate transport via vectoral Co-A coupling) | ATP [cytosol] + CoA [cytosol] + H+ [extracellular space] + Palmitate [extracellular space] => PPi [cytosol] + 2 H+ [cytosol] + AMP [cytosol] + Palmitoyl-CoA [cytosol] | several | 6.2.1.2, 6.2.1.3 | MYb71_1_309 or MYb71_1_622 or MYb71_2_1248 | -
fatty-acid-CoA ligase (hexadecenoate transport via vectoral Co-A coupling) | ATP [cytosol] + CoA [cytosol] + H+ [extracellular space] + hexadecenoate [extracellular space] => PPi [cytosol] + H+ [cytosol] + AMP [cytosol] + Hexadecenoyl-CoA [cytosol] | several | 6.2.1.2, 6.2.1.3 | MYb71_1_309 or MYb71_1_622 or MYb71_2_1248 | -
fatty-acid-CoA ligase (octadecanoate transport via vectoral Co-A coupling) | ATP [cytosol] + CoA [cytosol] + H+ [extracellular space] + ocdca [extracellular space] => PPi [cytosol] + 2 H+ [cytosol] + AMP [cytosol] + strcoa [cytosol] | several | 6.2.1.2, 6.2.1.3 | MYb71_1_309 or MYb71_1_622 or MYb71_2_1248 | -
acyl-CoA oxidase (octadecanoyl-CoA), peroxisomal | H+ + O2 + strcoa => H2O2 + (2E)-Octadecenoyl-CoA | cytosol | 1.3.3.6 | MYb71_1_1339 | -
fatty-acid-CoA ligase (octadecenoate transport via vectoral Co-A coupling) | ATP [cytosol] + CoA [cytosol] + H+ [extracellular space] + octadecenoate [extracellular space] => PPi [cytosol] + H+ [cytosol] + AMP [cytosol] + Octadecenoyl-CoA [cytosol] | several | 6.2.1.2, 6.2.1.3 | MYb71_1_309 or MYb71_1_622 or MYb71_2_1248 | -
fatty-acid-CoA ligase (hexanoate transport via vectoral Co-A coupling) | ATP [cytosol] + CoA [cytosol] + H+ [extracellular space] + Hexanoate [extracellular space] => PPi [cytosol] + 2 H+ [cytosol] + AMP [cytosol] + Hexanoyl-CoA [cytosol] | several | 6.2.1.2, 6.2.1.3 | MYb71_1_309 or MYb71_1_622 or MYb71_2_1248 | -
fatty-acid-CoA ligase (octanoate transport via vectoral Co-A coupling) | ATP [cytosol] + CoA [cytosol] + H+ [extracellular space] + octanoate [extracellular space] => PPi [cytosol] + 2 H+ [cytosol] + AMP [cytosol] + Octanoyl-CoA [cytosol] | several | 6.2.1.2, 6.2.1.3 | MYb71_1_309 or MYb71_1_622 or MYb71_2_1248 | -
octanoyl-CoA ligase | ATP + CoA + octanoate => PPi + H+ + AMP + Octanoyl-CoA | cytosol | 6.2.1.2, 6.2.1.3 | MYb71_1_309 or MYb71_1_622 or MYb71_2_1248 | -
fatty-acid--CoA ligase (octadecynoate) | ATP + CoA + octadecynoate => PPi + AMP + Octadecynoyl-CoA | cytosol | 6.2.1.2, 6.2.1.3 | MYb71_1_309 or MYb71_1_622 or MYb71_2_1248 | -
acyl-coenzyme A ligase | ATP + CoA + ocdca => PPi + H+ + AMP + strcoa | cytosol | 6.2.1.2, 6.2.1.3 | MYb71_1_309 or MYb71_1_622 or MYb71_2_1248 | -
acyl-coenzyme A ligase | ATP + CoA + ddca => PPi + H+ + AMP + Lauroyl-CoA | cytosol | 6.2.1.2, 6.2.1.3 | MYb71_1_309 or MYb71_1_622 or MYb71_2_1248 | -
fatty-acid--CoA ligase (decanoate), peroxisomal | ATP + CoA + Decanoate => PPi + H+ + AMP + Decanoyl-CoA | cytosol | 6.2.1.2, 6.2.1.3 | MYb71_1_309 or MYb71_1_622 or MYb71_2_1248 | -
fatty-acid--CoA ligase (Iso-C16:1) | ATP + CoA + Fatty acid (Iso-C16:1) <=> PPi + H+ + AMP + Iso-C16:1 CoA | cytosol | 6.2.1.2, 6.2.1.3 | MYb71_1_309 or MYb71_1_622 or MYb71_2_1248 | -
fatty-acid--CoA ligase (anteiso-C17:1) | ATP + CoA + Fatty acid (Anteiso-C17:1) <=> PPi + H+ + AMP + Anteiso-C17:1 CoA | cytosol | 6.2.1.2, 6.2.1.3 | MYb71_1_309 or MYb71_1_622 or MYb71_2_1248 | -
fatty-acid--CoA ligase (Iso-C17:1) | ATP + CoA + Fatty acid (Iso-C17:1) <=> PPi + H+ + AMP + Iso-C17:1 CoA | cytosol | 6.2.1.2, 6.2.1.3 | MYb71_1_309 or MYb71_1_622 or MYb71_2_1248 | -
fatty-acid--CoA ligase (Iso-C14:0) | ATP + CoA + fa1 => PPi + AMP + Iso-C14:0 CoA | cytosol | 6.2.1.2, 6.2.1.3 | MYb71_1_309 or MYb71_1_622 or MYb71_2_1248 | -
fatty-acid--CoA ligase (anteiso-C15:0) | ATP + CoA + fa4 => PPi + AMP + Anteiso-C15:0 CoA | cytosol | 6.2.1.2, 6.2.1.3 | MYb71_1_309 or MYb71_1_622 or MYb71_2_1248 | -
fatty-acid--CoA ligase (Iso-C15:0) | ATP + CoA + fa3 => PPi + AMP + Iso-C15:0 CoA | cytosol | 6.2.1.2, 6.2.1.3 | MYb71_1_309 or MYb71_1_622 or MYb71_2_1248 | -
fatty-acid--CoA ligase (Iso-C16:0) | ATP + CoA + fa6 => PPi + AMP + Iso-C16:0 CoA | cytosol | 6.2.1.2, 6.2.1.3 | MYb71_1_309 or MYb71_1_622 or MYb71_2_1248 | -
fatty-acid--CoA ligase (Iso-C17:0) | ATP + CoA + fa11 => PPi + AMP + Iso-C17:0 CoA | cytosol | 6.2.1.2, 6.2.1.3 | MYb71_1_309 or MYb71_1_622 or MYb71_2_1248 | -
acyl coa transferase (c18:1(c9)) | ATP + CoA + Oleate => PPi + H+ + AMP + cis-octadec-9-enoyl-coa | cytosol | 6.2.1.2, 6.2.1.3 | MYb71_1_309 or MYb71_1_622 or MYb71_2_1248 | -

Genes: MYb71_1_309, MYb71_1_622, MYb71_2_1248, MYb71_2_2101, MYb71_1_2416, MYb71_1_938, MYb71_2_1230, MYb71_2_815, MYb71_1_1339

Subsystem: 6-gingerol analog biosynthesis (engineered)